# Cardiolipin Biosynthesis CL(18:1(11Z)/18:2(9Z,12Z)/18:2(9Z,12Z)/18:1(9Z)) (SMP0078889, PW079905)

Organism: Bos taurus
Category: Metabolic

## Summary
Cardiolipin (CL) is an important component of the inner mitochondrial membrane where it constitutes about 20% of the total lipid composition. It is essential for the optimal function of numerous enzymes that are involved in mitochondrial energy metabolism. (Wikipedia) Cardiolipin biosynthesis occurs mainly in the mitochondria, but there also exists an alternative synthesis route for CDP-diacylglycerol that takes place in the endoplasmic reticulum. This second route may supplement this pathway. All membrane-localized enzymes are coloured dark green in the image. First, dihydroxyacetone phosphate (or glycerone phosphate) from glycolysis is used by the cytosolic enzyme glycerol-3-phosphate dehydrogenase [NAD(+)] to synthesize sn-glycerol 3-phosphate. Second, the mitochondrial outer membrane enzyme glycerol-3-phosphate acyltransferase esterifies an acyl-group to the sn-1 position of sn-glycerol 3-phosphate to form 1-acyl-sn-glycerol 3-phosphate (lysophosphatidic acid or LPA). Third, the enzyme 1-acyl-sn-glycerol-3-phosphate acyltransferase converts LPA into phosphatidic acid (PA or 1,2-diacyl-sn-glycerol 3-phosphate) by esterifying an acyl-group to the sn-2 position of the glycerol backbone. PA is then transferred to the inner mitochondrial membrane to continue cardiolipin synthesis. Fourth, magnesium-dependent phosphatidate cytidylyltransferase catalyzes the conversion of PA into CDP-diacylglycerol. Fifth, CDP-diacylglycerol--glycerol-3-phosphate 3-phosphatidyltransferase synthesizes phosphatidylglycerophosphate (PGP). Sixth, phosphatidylglycerophosphatase and protein-tyrosine phosphatase dephosphorylates PGP to form phosphatidylglycerol (PG). Last, cardiolipin synthase catalyzes the synthesis of cardiolipin by transferring a phosphatidyl group from a second CDP-diacylglycerol to PG. It requires a divalent metal cation cofactor.

## Proteins
Glycerol-3-phosphate dehydrogenase [NAD(+)], cytoplasmic (GPD1, Q5EA88); Phosphatidate cytidylyltransferase 2 (CDS2, A0JNC1); Dihydroxyacetone phosphate acyltransferase (GNPAT, A4IF87); CDP-diacylglycerol--glycerol-3-phosphate 3-phosphatidyltransferase, mitochondrial (PGS1, Q2KJ28); CRLS1 protein (CRLS1, A5PJS7); Protein tyrosine phosphatase, mitochondrial 1 (PTPMT1, Q2NKZ7); 1-acyl-sn-glycerol-3-phosphate acyltransferase delta (AGPAT4, Q5E9R2)

## Metabolites
CDP-DG(18:1(11Z)/18:2(9Z,12Z)); CDP-DG(18:2(9Z,12Z)/18:1(9Z)); CL(18:1(11Z)/18:2(9Z,12Z)/18:2(9Z,12Z)/18:1(9Z)); Coenzyme A; Cytidine monophosphate; Cytidine triphosphate; Dihydroxyacetone phosphate; Glycerol 3-phosphate; Hydrogen Ion; LPA(18:1(11Z)/0:0); Linoleoyl-CoA; NAD; NADH; PA(18:1(11Z)/18:2(9Z,12Z)); PG(18:1(11Z)/18:2(9Z,12Z)); PGP(18:1(11Z)/18:2(9Z,12Z)); Phosphate; Pyrophosphate; Water; cis-Vaccenoyl-CoA

## Reactions and transport
1. NADH + Dihydroxyacetone phosphate + Hydrogen Ion => NAD + Glycerol 3-phosphate; catalyst: Glycerol-3-phosphate dehydrogenase [NAD(+)], cytoplasmic (GPD1)
2. Glycerol 3-phosphate + cis-Vaccenoyl-CoA => Coenzyme A + LPA(18:1(11Z)/0:0); catalyst: Dihydroxyacetone phosphate acyltransferase (GNPAT)
3. Linoleoyl-CoA + LPA(18:1(11Z)/0:0) => Coenzyme A + PA(18:1(11Z)/18:2(9Z,12Z)); catalyst: 1-acyl-sn-glycerol-3-phosphate acyltransferase delta (AGPAT4)
4. Transport: PA(18:1(11Z)/18:2(9Z,12Z)) [Mitochondrial Outer Membrane] => PA(18:1(11Z)/18:2(9Z,12Z)) [Mitochondrial Inner Membrane]
5. PA(18:1(11Z)/18:2(9Z,12Z)) + Cytidine triphosphate => CDP-DG(18:1(11Z)/18:2(9Z,12Z)) + Pyrophosphate; catalyst: Phosphatidate cytidylyltransferase 2 (CDS2); EC 2.7.7.41
6. CDP-DG(18:1(11Z)/18:2(9Z,12Z)) + Glycerol 3-phosphate => Cytidine monophosphate + PGP(18:1(11Z)/18:2(9Z,12Z)); catalyst: CDP-diacylglycerol--glycerol-3-phosphate 3-phosphatidyltransferase, mitochondrial (PGS1); EC 2.7.8.5
7. PGP(18:1(11Z)/18:2(9Z,12Z)) + Water => PG(18:1(11Z)/18:2(9Z,12Z)) + Phosphate; catalyst: Protein tyrosine phosphatase, mitochondrial 1 (PTPMT1)
8. CDP-DG(18:2(9Z,12Z)/18:1(9Z)) + PG(18:1(11Z)/18:2(9Z,12Z)) => Cytidine monophosphate + CL(18:1(11Z)/18:2(9Z,12Z)/18:2(9Z,12Z)/18:1(9Z)); catalyst: CRLS1 protein (CRLS1)

## Linked pathways
Glycolysis via Dihydroxyacetone phosphate